A KEGG organism pathway
Organism: Klebsiella pneumoniae subsp. rhinoscleromatis SB3432 (Prokaryotes > Bacteria > Enterobacteria > Klebsiella)
Derived from the reference map by orthology, which does not show that the pathway is active here.

Reaction sequence 1
1. Acetyl-[acyl-carrier protein] + Malonyl-[acyl-carrier protein] => Acetoacetyl-[acp]. Acetyl-[acyl-carrier protein] + Malonyl-[acyl-carrier protein] <=> Acetoacetyl-[acp] + CO2 + Acyl-carrier protein (R04355, EC 2.3.1.179, 2.3.1.41). Catalysed by 3-oxoacyl-[acyl-carrier-protein] synthase I: fabB (KPR_1993), unnamed protein product (KPR_4523); 3-oxoacyl-[acyl-carrier-protein] synthase II: unnamed protein product (KPR_4526).
2. Acetoacetyl-[acp] <=> (3R)-3-Hydroxybutanoyl-[acyl-carrier protein]. (3R)-3-Hydroxybutanoyl-[acyl-carrier protein] + NADP+ <=> Acetoacetyl-[acp] + NADPH + H+ (R04533, EC 1.1.1.100). Catalysed by 3-oxoacyl-[acyl-carrier protein] reductase: unnamed protein product (KPR_4525), fabG (KPR_2598).
3. (3R)-3-Hydroxybutanoyl-[acyl-carrier protein] <=> But-2-enoyl-[acyl-carrier protein]. (3R)-3-Hydroxybutanoyl-[acyl-carrier protein] <=> But-2-enoyl-[acyl-carrier protein] + H2O (R04428, EC 4.2.1.59). Catalysed by 3-hydroxyacyl-[acyl-carrier protein] dehydratase / trans-2-decenoyl-[acyl-carrier protein] isomerase: fabA (KPR_1666); 3-hydroxyacyl-[acyl-carrier-protein] dehydratase: fabZ (KPR_1124).
4. But-2-enoyl-[acyl-carrier protein] <=> Butyryl-[acp]. Butyryl-[acp] + NAD+ <=> But-2-enoyl-[acyl-carrier protein] + NADH + H+ (R04429, EC 1.3.1.9). Catalysed by enoyl-[acyl-carrier protein] reductase I: fabI (KPR_2335). Alternatively: Butyryl-[acp] + NADP+ <=> But-2-enoyl-[acyl-carrier protein] + NADPH + H+ (R04430, EC 1.3.1.10). Catalysed by enoyl-[acyl-carrier protein] reductase I: fabI.
5. Butyryl-[acp] + Malonyl-[acyl-carrier protein] => 3-Oxohexanoyl-[acp]. Butyryl-[acp] + Malonyl-[acyl-carrier protein] <=> 3-Oxohexanoyl-[acp] + CO2 + Acyl-carrier protein (R04952, EC 2.3.1.179, 2.3.1.41). Catalysed by 3-oxoacyl-[acyl-carrier-protein] synthase I: fabB, unnamed protein product; 3-oxoacyl-[acyl-carrier-protein] synthase II: unnamed protein product.
6. 3-Oxohexanoyl-[acp] <=> (3R)-3-Hydroxyhexanoyl-[acyl-carrier protein]. (3R)-3-Hydroxyhexanoyl-[acyl-carrier protein] + NADP+ <=> 3-Oxohexanoyl-[acp] + NADPH + H+ (R04953, EC 1.1.1.100). Catalysed by 3-oxoacyl-[acyl-carrier protein] reductase: unnamed protein product, fabG.
7. (3R)-3-Hydroxyhexanoyl-[acyl-carrier protein] <=> trans-Hex-2-enoyl-[acp]. (3R)-3-Hydroxyhexanoyl-[acyl-carrier protein] <=> trans-Hex-2-enoyl-[acp] + H2O (R04954, EC 4.2.1.59). Catalysed by 3-hydroxyacyl-[acyl-carrier protein] dehydratase / trans-2-decenoyl-[acyl-carrier protein] isomerase: fabA; 3-hydroxyacyl-[acyl-carrier-protein] dehydratase: fabZ.
8. trans-Hex-2-enoyl-[acp] <=> Hexanoyl-[acp]. Hexanoyl-[acp] + NAD+ <=> trans-Hex-2-enoyl-[acp] + NADH + H+ (R04955, EC 1.3.1.9). Catalysed by enoyl-[acyl-carrier protein] reductase I: fabI. Alternatively: Hexanoyl-[acp] + NADP+ <=> trans-Hex-2-enoyl-[acp] + NADPH + H+ (R04956, EC 1.3.1.10). Catalysed by enoyl-[acyl-carrier protein] reductase I: fabI.
9. Hexanoyl-[acp] + Malonyl-[acyl-carrier protein] => 3-Oxooctanoyl-[acp]. Hexanoyl-[acp] + Malonyl-[acyl-carrier protein] <=> 3-Oxooctanoyl-[acp] + CO2 + Acyl-carrier protein (R04957, EC 2.3.1.179, 2.3.1.41). Catalysed by 3-oxoacyl-[acyl-carrier-protein] synthase I: fabB, unnamed protein product; 3-oxoacyl-[acyl-carrier-protein] synthase II: unnamed protein product.
10. 3-Oxooctanoyl-[acp] <=> (3R)-3-Hydroxyoctanoyl-[acyl-carrier protein]. (3R)-3-Hydroxyoctanoyl-[acyl-carrier protein] + NADP+ <=> 3-Oxooctanoyl-[acp] + NADPH + H+ (R04536, EC 1.1.1.100). Catalysed by 3-oxoacyl-[acyl-carrier protein] reductase: unnamed protein product, fabG.
11. (3R)-3-Hydroxyoctanoyl-[acyl-carrier protein] <=> trans-Oct-2-enoyl-[acp]. (3R)-3-Hydroxyoctanoyl-[acyl-carrier protein] <=> trans-Oct-2-enoyl-[acp] + H2O (R04537, EC 4.2.1.59). Catalysed by 3-hydroxyacyl-[acyl-carrier protein] dehydratase / trans-2-decenoyl-[acyl-carrier protein] isomerase: fabA; 3-hydroxyacyl-[acyl-carrier-protein] dehydratase: fabZ.
12. trans-Oct-2-enoyl-[acp] <=> Octanoyl-[acp]. Octanoyl-[acp] + NAD+ <=> trans-Oct-2-enoyl-[acp] + NADH + H+ (R04958, EC 1.3.1.9). Catalysed by enoyl-[acyl-carrier protein] reductase I: fabI. Alternatively: Octanoyl-[acp] + NADP+ <=> trans-Oct-2-enoyl-[acp] + NADPH + H+ (R04959, EC 1.3.1.10). Catalysed by enoyl-[acyl-carrier protein] reductase I: fabI.
13. Octanoyl-[acp] + Malonyl-[acyl-carrier protein] => 3-Oxodecanoyl-[acp]. Octanoyl-[acp] + Malonyl-[acyl-carrier protein] <=> 3-Oxodecanoyl-[acp] + CO2 + Acyl-carrier protein (R04960, EC 2.3.1.179, 2.3.1.41). Catalysed by 3-oxoacyl-[acyl-carrier-protein] synthase I: fabB, unnamed protein product; 3-oxoacyl-[acyl-carrier-protein] synthase II: unnamed protein product.
14. 3-Oxodecanoyl-[acp] <=> (3R)-3-Hydroxydecanoyl-[acyl-carrier protein]. (3R)-3-Hydroxydecanoyl-[acyl-carrier protein] + NADP+ <=> 3-Oxodecanoyl-[acp] + NADPH (R04534, EC 1.1.1.100). Catalysed by 3-oxoacyl-[acyl-carrier protein] reductase: unnamed protein product, fabG.
15. (3R)-3-Hydroxydecanoyl-[acyl-carrier protein] <=> trans-Dec-2-enoyl-[acp]. (3R)-3-Hydroxydecanoyl-[acyl-carrier protein] <=> trans-Dec-2-enoyl-[acp] + H2O (R04535, EC 4.2.1.59). Catalysed by 3-hydroxyacyl-[acyl-carrier protein] dehydratase / trans-2-decenoyl-[acyl-carrier protein] isomerase: fabA; 3-hydroxyacyl-[acyl-carrier-protein] dehydratase: fabZ.
16. trans-Dec-2-enoyl-[acp] <=> Decanoyl-[acp]. Decanoyl-[acp] + NAD+ <=> trans-Dec-2-enoyl-[acp] + NADH + H+ (R04961, EC 1.3.1.9). Catalysed by enoyl-[acyl-carrier protein] reductase I: fabI. Alternatively: Decanoyl-[acp] + NADP+ <=> trans-Dec-2-enoyl-[acp] + NADPH + H+ (R04962, EC 1.3.1.10). Catalysed by enoyl-[acyl-carrier protein] reductase I: fabI.
17. Decanoyl-[acp] + Malonyl-[acyl-carrier protein] => 3-Oxododecanoyl-[acp]. Decanoyl-[acp] + Malonyl-[acyl-carrier protein] <=> 3-Oxododecanoyl-[acp] + CO2 + Acyl-carrier protein (R04963, EC 2.3.1.179, 2.3.1.41). Catalysed by 3-oxoacyl-[acyl-carrier-protein] synthase I: fabB, unnamed protein product; 3-oxoacyl-[acyl-carrier-protein] synthase II: unnamed protein product.
18. 3-Oxododecanoyl-[acp] <=> (3R)-3-Hydroxydodecanoyl-[acyl-carrier protein]. (3R)-3-Hydroxydodecanoyl-[acyl-carrier protein] + NADP+ <=> 3-Oxododecanoyl-[acp] + NADPH + H+ (R04964, EC 1.1.1.100). Catalysed by 3-oxoacyl-[acyl-carrier protein] reductase: unnamed protein product, fabG.
19. (3R)-3-Hydroxydodecanoyl-[acyl-carrier protein] <=> trans-Dodec-2-enoyl-[acp]. (3R)-3-Hydroxydodecanoyl-[acyl-carrier protein] <=> trans-Dodec-2-enoyl-[acp] + H2O (R04965, EC 4.2.1.59). Catalysed by 3-hydroxyacyl-[acyl-carrier protein] dehydratase / trans-2-decenoyl-[acyl-carrier protein] isomerase: fabA; 3-hydroxyacyl-[acyl-carrier-protein] dehydratase: fabZ.
20. trans-Dodec-2-enoyl-[acp] <=> Dodecanoyl-[acyl-carrier protein]. Dodecanoyl-[acyl-carrier protein] + NAD+ <=> trans-Dodec-2-enoyl-[acp] + NADH + H+ (R04724, EC 1.3.1.9). Catalysed by enoyl-[acyl-carrier protein] reductase I: fabI. Alternatively: Dodecanoyl-[acyl-carrier protein] + NADP+ <=> trans-Dodec-2-enoyl-[acp] + NADPH + H+ (R04725, EC 1.3.1.10). Catalysed by enoyl-[acyl-carrier protein] reductase I: fabI.
21. Dodecanoyl-[acyl-carrier protein] + Malonyl-[acyl-carrier protein] => 3-Oxotetradecanoyl-[acp]. Dodecanoyl-[acyl-carrier protein] + Malonyl-[acyl-carrier protein] <=> 3-Oxotetradecanoyl-[acp] + CO2 + Acyl-carrier protein (R04726, EC 2.3.1.179, 2.3.1.41). Catalysed by 3-oxoacyl-[acyl-carrier-protein] synthase I: fabB, unnamed protein product; 3-oxoacyl-[acyl-carrier-protein] synthase II: unnamed protein product.
22. 3-Oxotetradecanoyl-[acp] <=> (3R)-3-Hydroxytetradecanoyl-[acyl-carrier protein]. (3R)-3-Hydroxytetradecanoyl-[acyl-carrier protein] + NADP+ <=> 3-Oxotetradecanoyl-[acp] + NADPH + H+ (R04566, EC 1.1.1.100). Catalysed by 3-oxoacyl-[acyl-carrier protein] reductase: unnamed protein product, fabG.
23. (3R)-3-Hydroxytetradecanoyl-[acyl-carrier protein] <=> trans-Tetradec-2-enoyl-[acp]. (3R)-3-Hydroxytetradecanoyl-[acyl-carrier protein] <=> trans-Tetradec-2-enoyl-[acp] + H2O (R04568, EC 4.2.1.59). Catalysed by 3-hydroxyacyl-[acyl-carrier protein] dehydratase / trans-2-decenoyl-[acyl-carrier protein] isomerase: fabA; 3-hydroxyacyl-[acyl-carrier-protein] dehydratase: fabZ.
24. trans-Tetradec-2-enoyl-[acp] <=> Tetradecanoyl-[acp]. Tetradecanoyl-[acp] + NAD+ <=> trans-Tetradec-2-enoyl-[acp] + NADH + H+ (R04966, EC 1.3.1.9). Catalysed by enoyl-[acyl-carrier protein] reductase I: fabI. Alternatively: Tetradecanoyl-[acp] + NADP+ <=> trans-Tetradec-2-enoyl-[acp] + NADPH + H+ (R04967, EC 1.3.1.10). Catalysed by enoyl-[acyl-carrier protein] reductase I: fabI.
25. Tetradecanoyl-[acp] + Malonyl-[acyl-carrier protein] => 3-Oxohexadecanoyl-[acp]. Tetradecanoyl-[acp] + Malonyl-[acyl-carrier protein] <=> 3-Oxohexadecanoyl-[acp] + CO2 + Acyl-carrier protein (R04968, EC 2.3.1.179, 2.3.1.41). Catalysed by 3-oxoacyl-[acyl-carrier-protein] synthase I: fabB, unnamed protein product; 3-oxoacyl-[acyl-carrier-protein] synthase II: unnamed protein product.
26. 3-Oxohexadecanoyl-[acp] <=> (3R)-3-Hydroxypalmitoyl-[acyl-carrier protein]. (3R)-3-Hydroxypalmitoyl-[acyl-carrier protein] + NADP+ <=> 3-Oxohexadecanoyl-[acp] + NADPH + H+ (R04543, EC 1.1.1.100). Catalysed by 3-oxoacyl-[acyl-carrier protein] reductase: unnamed protein product, fabG.
27. (3R)-3-Hydroxypalmitoyl-[acyl-carrier protein] <=> trans-Hexadec-2-enoyl-[acp]. (3R)-3-Hydroxypalmitoyl-[acyl-carrier protein] <=> trans-Hexadec-2-enoyl-[acp] + H2O (R04544, EC 4.2.1.59). Catalysed by 3-hydroxyacyl-[acyl-carrier protein] dehydratase / trans-2-decenoyl-[acyl-carrier protein] isomerase: fabA; 3-hydroxyacyl-[acyl-carrier-protein] dehydratase: fabZ.
28. trans-Hexadec-2-enoyl-[acp] <=> Hexadecanoyl-[acp]. Hexadecanoyl-[acp] + NAD+ <=> trans-Hexadec-2-enoyl-[acp] + NADH + H+ (R04969, EC 1.3.1.9). Catalysed by enoyl-[acyl-carrier protein] reductase I: fabI. Alternatively: Hexadecanoyl-[acp] + NADP+ <=> trans-Hexadec-2-enoyl-[acp] + NADPH + H+ (R04970, EC 1.3.1.10). Catalysed by enoyl-[acyl-carrier protein] reductase I: fabI.

Further reactions
- Acetyl-CoA <=> Malonyl-CoA. ATP + Acetyl-CoA + HCO3- <=> ADP + Orthophosphate + Malonyl-CoA (R00742, EC 6.4.1.2). Catalysed by acetyl-CoA carboxylase, biotin carboxylase subunit: accC (KPR_4851); acetyl-CoA carboxylase carboxyl transferase subunit alpha: accA (KPR_1129); acetyl-CoA carboxylase carboxyl transferase subunit beta: accD (KPR_2000); acetyl-CoA carboxylase biotin carboxyl carrier protein: accB (KPR_4850).
- Hexadecanoic acid => Palmitoyl-CoA. ATP + Hexadecanoic acid + CoA <=> AMP + Palmitoyl-CoA + Diphosphate (R01280, EC 6.2.1.3). Catalysed by long-chain-fatty-acid---CoA ligase: fadD (KPR_3234).
- Acyl-[acyl-carrier protein] + Malonyl-[acyl-carrier protein] => 3-Oxoacyl-[acyl-carrier protein]. Acyl-[acyl-carrier protein] + Malonyl-[acyl-carrier protein] <=> 3-Oxoacyl-[acyl-carrier protein] + CO2 + Acyl-carrier protein (R02768, EC 2.3.1.179, 2.3.1.41). Catalysed by 3-oxoacyl-[acyl-carrier-protein] synthase I: fabB, unnamed protein product; 3-oxoacyl-[acyl-carrier-protein] synthase II: unnamed protein product.
- 3-Oxoacyl-[acyl-carrier protein] <=> (3R)-3-Hydroxyacyl-[acyl-carrier protein]. (3R)-3-Hydroxyacyl-[acyl-carrier protein] + NADP+ <=> 3-Oxoacyl-[acyl-carrier protein] + NADPH + H+ (R02767, EC 1.1.1.100). Catalysed by 3-oxoacyl-[acyl-carrier protein] reductase: unnamed protein product, fabG.
- (3R)-3-Hydroxyacyl-[acyl-carrier protein] <=> trans-2,3-Dehydroacyl-[acyl-carrier protein]. (3R)-3-Hydroxyacyl-[acyl-carrier protein] <=> trans-2,3-Dehydroacyl-[acyl-carrier protein] + H2O (R10208, EC 4.2.1.59). Catalysed by 3-hydroxyacyl-[acyl-carrier protein] dehydratase / trans-2-decenoyl-[acyl-carrier protein] isomerase: fabA; 3-hydroxyacyl-[acyl-carrier-protein] dehydratase: fabZ.
- trans-2,3-Dehydroacyl-[acyl-carrier protein] <=> Acyl-[acyl-carrier protein]. Acyl-[acyl-carrier protein] + NAD+ <=> trans-2,3-Dehydroacyl-[acyl-carrier protein] + NADH + H+ (R01403, EC 1.3.1.9). Catalysed by enoyl-[acyl-carrier protein] reductase I: fabI.
- trans-2,3-Dehydroacyl-[acyl-carrier protein] <=> Acyl-[acyl-carrier protein]. Acyl-[acyl-carrier protein] + NADP+ <=> trans-2,3-Dehydroacyl-[acyl-carrier protein] + NADPH + H+ (R01404, EC 1.3.1.10). Catalysed by enoyl-[acyl-carrier protein] reductase I: fabI.
- Hexadecanoyl-[acp] + Malonyl-[acyl-carrier protein] => 3-Oxostearoyl-[acp]. Hexadecanoyl-[acp] + Malonyl-[acyl-carrier protein] <=> 3-Oxostearoyl-[acp] + Acyl-carrier protein + CO2 (R07762, EC 2.3.1.179, 2.3.1.41). Catalysed by 3-oxoacyl-[acyl-carrier-protein] synthase I: fabB, unnamed protein product; 3-oxoacyl-[acyl-carrier-protein] synthase II: unnamed protein product.
- 3-Oxostearoyl-[acp] <=> (3R)-3-Hydroxyoctadecanoyl-[acyl-carrier protein]. 3-Oxostearoyl-[acp] + NADPH + H+ <=> (3R)-3-Hydroxyoctadecanoyl-[acyl-carrier protein] + NADP+ (R07763, EC 1.1.1.100). Catalysed by 3-oxoacyl-[acyl-carrier protein] reductase: unnamed protein product, fabG.
- (3R)-3-Hydroxyoctadecanoyl-[acyl-carrier protein] <=> (2E)-Octadecenoyl-[acp]. (3R)-3-Hydroxyoctadecanoyl-[acyl-carrier protein] <=> (2E)-Octadecenoyl-[acp] + H2O (R07764, EC 2.3.1.-, 4.2.1.-). Catalysed by 3-hydroxyacyl-[acyl-carrier-protein] dehydratase: fabZ.
- (2E)-Octadecenoyl-[acp] <=> Octadecanoyl-[acyl-carrier protein]. (2E)-Octadecenoyl-[acp] + NADH + H+ <=> Octadecanoyl-[acyl-carrier protein] + NAD+ (R07765, EC 1.3.1.9). Catalysed by enoyl-[acyl-carrier protein] reductase I: fabI.
- trans-Dec-2-enoyl-[acp] <=> cis-Dec-3-enoyl-[acp] (R07639, EC 5.3.3.14). Catalysed by 3-hydroxyacyl-[acyl-carrier protein] dehydratase / trans-2-decenoyl-[acyl-carrier protein] isomerase: fabA.
- Long-chain fatty acid => Long-chain acyl-CoA. ATP + Long-chain fatty acid + CoA <=> AMP + Diphosphate + Long-chain acyl-CoA (R00390, EC 6.2.1.3). Catalysed by long-chain-fatty-acid---CoA ligase: fadD.

The pathway described above: Fatty acid biosynthesis - Klebsiella pneumoniae subsp. rhinoscleromatis SB3432
KEGG pathway kpr00061
Class: Metabolism > Lipid metabolism

Modules complete in this genome
- beta-Oxidation, acyl-CoA synthesis (M00086)
- Fatty acid biosynthesis, elongation (M00083)
